One subsystem of MGYG000317366.gff (ParkinsonLab/ChickenGIT_modeling), a genome-scale metabolic model of an organism or community that the file does not name: 19 reactions and 7 genes.

reaction | equation | compartment | EC | gene rule | PMID
ATP:acetate phosphotransferase | ATP + Acetate ⇌ ADP + Acetylphosphate | cytosol | 2.7.2.1 | MGYG000317366_2_114410_113226 | -
2-phospho-D-glycerate hydro-lyase (phosphoenolpyruvate-forming) | 2-Phospho-D-glycerate ⇌ H2O + Phosphoenolpyruvate | cytosol | 4.2.1.11 | MGYG000317366_31_5378_6643 | -
ATP:pyruvate 2-O-phosphotransferase | H+ + ADP + Phosphoenolpyruvate → ATP + Pyruvate | cytosol | 2.7.1.40 | MGYG000317366_3_29177_30538 | -
(S)-Lactate:NAD+ oxidoreductase | NAD + L-Lactate ⇌ H+ + Pyruvate + NADH | cytosol | 1.1.1.27 | MGYG000317366_1_30867_29935 | -
GTP:pyruvate 2-O-phosphotransferase | H+ + Phosphoenolpyruvate + GDP → Pyruvate + GTP | cytosol | 2.7.1.40 | MGYG000317366_3_29177_30538 | -
CTP:pyruvate 2-O-phosphotransferase | H+ + Phosphoenolpyruvate + CDP → Pyruvate + CTP | cytosol | 2.7.1.40 | MGYG000317366_3_29177_30538 | -
UTP:pyruvate 2-O-phosphotransferase | H+ + UDP + Phosphoenolpyruvate → Pyruvate + UTP | cytosol | 2.7.1.40 | MGYG000317366_3_29177_30538 | -
ITP:pyruvate 2-O-phosphotransferase | H+ + Phosphoenolpyruvate + IDP → Pyruvate + ITP | cytosol | 2.7.1.40 | MGYG000317366_3_29177_30538 | -
dATP:pyruvate 2-O-phosphotransferase | H+ + Phosphoenolpyruvate + dADP → Pyruvate + dATP | cytosol | 2.7.1.40 | MGYG000317366_3_29177_30538 | -
dGTP:pyruvate 2-O-phosphotransferase | H+ + Phosphoenolpyruvate + dGDP → Pyruvate + dGTP | cytosol | 2.7.1.40 | MGYG000317366_3_29177_30538 | -
NTP:pyruvate O2-phosphotransferase | H+ + Phosphoenolpyruvate + NDP → Pyruvate + NTP | cytosol | 2.7.1.40 | MGYG000317366_3_29177_30538 | -
D-glucose-6-phosphate aldose-ketose-isomerase | D-glucose-6-phosphate ⇌ D-fructose-6-phosphate | cytosol | 5.3.1.9 | MGYG000317366_8_37742_36444 | -
beta-D-Glucose 6-phosphate ketol-isomerase | beta-D-Glucose 6-phosphate ⇌ D-fructose-6-phosphate | cytosol | 5.3.1.9 | MGYG000317366_8_37742_36444 | -
2-Phospho-D-glycerate 2,3-phosphomutase | 2-Phospho-D-glycerate ⇌ 3-Phosphoglycerate | cytosol | 5.4.2.12 | MGYG000317366_31_2939_4447 | -
ATP:3-phospho-D-glycerate 1-phosphotransferase | ATP + 3-Phosphoglycerate ⇌ ADP + 1,3-Bisphospho-D-glycerate | cytosol | 2.7.2.3 | MGYG000317366_31_627_1868 | -
alpha-D-Glucose 6-phosphate ketol-isomerase | D-glucose-6-phosphate ⇌ beta-D-Glucose 6-phosphate | cytosol | 5.3.1.9 | MGYG000317366_8_37742_36444 | -
3-Mercaptolactate:NAD+ oxidoreductase | NAD + 3-Mercaptolactate ⇌ H+ + NADH + Mercaptopyruvate | cytosol | 1.1.1.27 | MGYG000317366_1_30867_29935 | -
3-Phospho-D-erythronate hydro-lyase | 3-Phospho-D-erythronate ⇌ H2O + Phosphoenol-4-deoxy-3-tetrulosonate | cytosol | 4.2.1.11 | MGYG000317366_31_5378_6643 | -
alpha-D-Glucose 6-phosphate ketol-isomerase | 6-O-phosphonato-alpha-D-glucopyranose ⇌ 6-O-phosphonato-beta-D-fructofuranose | cytosol | 5.3.1.9 | MGYG000317366_8_37742_36444 | -

Genes: MGYG000317366_3_29177_30538, MGYG000317366_2_114410_113226, MGYG000317366_31_5378_6643, MGYG000317366_1_30867_29935, MGYG000317366_8_37742_36444, MGYG000317366_31_627_1868, MGYG000317366_31_2939_4447

Subsystem: Bifidobacterium shunt